AGORA2 Clostridium clostridioforme 90A4: Inositol phosphate metabolism
Organism: Clostridium clostridioforme 90A4
10 reactions and 7 genes.

1. D-2,3-Dikety 4-deoxy-epi-inisitol dehydratase (DKDID2), EC 3.7.1.22
   D-2,3-Diketo 4-deoxy-epi-inositol + H2O → 5-Deoxy glucuronic acid + H+  (cytosol)
   Genes: HMPREF1081_RS00760

2. 5-deoxy-glucuronate isomerase (EC 5.3.1.-) (5DGCLURI), EC 5.3.1.30
   5-Deoxy glucuronic acid ⇌ 2-deoxy-5-keto-D-gluconic acid  (cytosol)
   Genes: HMPREF1081_RS22350 or WP_002584190.1

3. 2-Deoxy-5-Keto-D-gluconate kinase (D5KGK), EC 2.7.1.92
   ATP + 2-deoxy-5-keto-D-gluconic acid → ADP + 6-phosphonato-5-dehydro-2-deoxy-D-gluconate(3-) + H+  (cytosol)
   Genes: HMPREF1081_RS22350 and unknown gene

4. ATP:1D-Myo-Inositol-1, 3, 4-Trisphosphate 5-Phosphotransferase (HMR_6566), EC 2.7.1.159
   ATP + 1D-myo-inositol 1,3,4-trisphosphate(6-) → ADP + H+ + 1D-myo-inositol 1,3,4,5-tetrakisphosphate(8-)  (cytosol)
   Genes: HMPREF1081_RS22440

5. Inositol-1, 3, 4-Trisphosphate 6-Kinase (MI134PK), EC 2.7.1.134
   ATP + 1D-myo-inositol 1,3,4-trisphosphate(6-) → ADP + H+ + myo-inositol 1,3,4,6-tetrakisphosphate(8-)  (cytosol)
   Genes: HMPREF1081_RS22440

6. Myo-Inositol 1-Phosphatase (MI1PP), EC 3.1.3.25
   H2O + 1D-myo-inositol 1-phosphate(2-) → myo-inositol + phosphate  (cytosol)
   Genes: HMPREF1081_RS02245

7. inositol 2 dehydrogenase (INS2D), EC 1.1.1.18
   myo-inositol + NAD+ → 2-Inosose + H+ + NADH  (cytosol)
   Genes: HMPREF1081_RS19785

8. Myo-Inositol 3-Phosphatase (MI3PP), EC 3.1.3.25
   H2O + 1D-myo-inositol 3-phosphate(2-) → myo-inositol + phosphate  (cytosol)
   Genes: HMPREF1081_RS02245

9. Myo-Inositol 4-Phosphatase (MI4PP), EC 3.1.3.25
   H2O + 1D-myo-inositol 4-phosphate(2-) → myo-inositol + phosphate  (cytosol)
   Genes: HMPREF1081_RS02245

10. ATP:1-phosphatidyl-1D-myo-inositol-4-phosphate 5-phosphotransferase (PMIPPT)
   ATP + 1-phosphatidyl-1D-myo-inositol 4-phosphate(3-) ⇌ ADP + H+ + phosphatidylinositol 4,5-bisphosphate  (cytosol)
   Genes: WP_002585898.1

Genes: HMPREF1081_RS22350, WP_002584190.1, HMPREF1081_RS00760, HMPREF1081_RS22440, HMPREF1081_RS19785, HMPREF1081_RS02245, WP_002585898.1